beta-Lactam resistance - Mannheimia haemolytica M42548
KEGG pathway mhx01501
Organism: Mannheimia haemolytica M42548 (Prokaryotes > Bacteria > other Gammaproteobacteria > Mannheimia)
Derived from the reference map by orthology, which does not show that the pathway is active here.
Class: Human Diseases > Drug resistance: antimicrobial

The beta-lactam antibiotics are the most widely used group of antibiotics, which exert their effect by interfering with the structural crosslinking of peptidoglycans in bacterial cell walls. Over the past decades, a rapid increase in the number of beta-lactam-resistant clinical isolates is observed. Bacterial resistance to beta-lactam antibiotics can be achieved by any of the following strategies: producing inactivating enzymes called beta-lactamases, altering the beta-lactam targets of penicillin-binding proteins (PBPs), reducing transport of beta-lactams into the periplasmic space via changes in porins, and using the mechanisms for exclusion of beta-lactams by way of efflux pumps. Resistance may result from intrinsic properties of organisms, through gene mutations, and through plasmid- and transposon-specified genes.

## Interactions and regulation (reference wiring, genes placed by orthology)
* beta-Lactam antibiotics inhibits mrcA, mrdA, ftsI and the complex of acrB + acrA.
* beta-Lactam antibiotics indirectly activates MHH_c12080 [ampG] and oppA group (oppA, oppB, oppC, oppD, yejF, oppF).
* oppA group indirectly activates nagZ.
* MHH_c12080 [ampG] indirectly activates nagZ.
* MHH_c19220 [acrR] represses expression of acrA and acrB.

## Genes
* MHH_c12080: AmpG-like transporter [K08218]
* nagZ (MHH_c13400): beta-N-acetylhexosaminidase NagZ [K01207; EC 3.2.1.52]
* oppA (MHH_c10720): peptide ABC transport system - periplasmic binding protein OppA [K15580]
* oppB (MHH_c28220): murein tripeptide ABC transport system - membrane protein OppB [K15581]
* oppC (MHH_c28230): murein tripeptide ABC transport system - permease protein OppC [K15582]
* oppD (MHH_c15100): murein tripeptide/peptide ABC transport system - putative ATP binding protein OppD [K15583]
* yejF (MHH_c28240): putative peptide duplicated ABC transport system - ATP binding subunits YejF [K10823, K15583]
* oppF (MHH_c15110): murein tripeptide/peptide ABC transport system - putative ATP binding protein OppF [K10823]
* MHH_c19220: putative AcrR-like transcriptional regulator [K18136]
* acrA (MHH_c19230): AcrA membrane fusion protein [K03585]
* acrB (MHH_c19240): AcrB RND-type permease [K18138]
* mrcA (MHH_c27170): penicillin-binding protein 1 MrcA [K05366; EC 2.4.99.28, 3.4.16.4]
* mrdA (MHH_c04850): penicillin-binding protein 2 MrdA [K05515; EC 3.4.16.4]
* ftsI (MHH_c00730): penicillin-binding protein FtsI [K03587; EC 3.4.16.4]
